One subsystem of AGORA2 Streptococcus agalactiae STIR CD 22, a genome-scale metabolic model of Streptococcus agalactiae STIR CD 22, version 2.01: 10 reactions and 11 genes.

- 2-Dehydropantoate ⇌ 3-methyl-2-oxobutanoate + formaldehyde in the cytosol. 2 dehydropantoate formaldehyde lyase 3 methyl 2 oxobutanoate forming, encoded by SAG0126_RS117685.
- apoprotein + Coenzyme A → acyl carrier protein + proton + adenosine 3,5-bismonophosphate(4-) in the cytosol. acyl-carrier protein synthase (EC 2.7.8.7), encoded by SAG0126_RS119155 or (SAG0126_RS119230 or WP_000448264.1).
- 2-Dehydropantoate + proton + Nicotinamide adenine dinucleotide phosphate - reduced → Nicotinamide adenine dinucleotide phosphate + (R)-Pantoate in the cytosol. 2-dehydropantoate 2-reductase (EC 1.1.1.169), encoded by 1154850.3.1963.peg.
- ATP + (R)-Pantothenate → D-4-Phosphopantothenate + ADP + proton in the cytosol. Pantothenate Kinase (EC 2.7.1.33), encoded by 1154850.3.631_7.peg.
- D-4-Phosphopantothenate + ATP + L-cysteine → N-((R)-4-Phosphopantothenoyl)-L-cysteine + AMP + proton + Diphosphate in the cytosol. Phosphopantothenate-Cysteine Ligase (EC 6.3.2.-, 6.3.2.5), encoded by SAG0126_RS119595.
- N-((R)-4-Phosphopantothenoyl)-L-cysteine + proton → Carbon dioxide + Pantetheine 4-phosphate in the cytosol. Phosphopantothenoylcysteine Decarboxylase (EC 4.1.1.36), encoded by 1154850.3.383.peg.
- ATP + proton + Pantetheine 4-phosphate → Dephospho-CoA + Diphosphate in the cytosol. Phosphopantetheine Adenylyltransferase (Ec 2.7.7.3), encoded by 1154850.3.1097_15.peg.
- ATP + Dephospho-CoA → ADP + Coenzyme A + proton in the cytosol. Dephospho Coenzyme A Kinase (EC 2.7.1.24), encoded by 1154850.3.1275_12.peg.
- ATP + pantetheine ⇌ ADP + proton + Pantetheine 4-phosphate in the cytosol. ATP:Pantothenate 4-Phosphotransferase (EC 2.7.1.33), encoded by 1154850.3.631_7.peg.
- D-4-Phosphopantothenate + CTP + L-cysteine → N-((R)-4-Phosphopantothenoyl)-L-cysteine + CMP + proton + Diphosphate in the cytosol. (R)-4-Phosphopantothenate:L-Cysteine Ligase Ec:6.3.2.5, encoded by 1154850.3.382.peg.

Subsystem: CoA synthesis